One subsystem of AGORA2 Helicobacter pylori GAM250T, a genome-scale metabolic model of Helicobacter pylori GAM250T, version 2.01: 15 reactions and 17 genes.
Reactions are grouped by the subsystem they have in other AGORA2 strains.

1. aconitase (half-reaction A, Citrate hydro-lyase), EC 4.2.1.3
   Citrate <-> cis-Aconitate + H2O  (cytoplasm)
   Genes: HMPREF1412_RS09635

2. aconitase (half-reaction B, Isocitrate hydro-lyase), EC 4.2.1.3
   cis-Aconitate + H2O <-> Isocitrate  (cytoplasm)
   Genes: HMPREF1412_RS09635

3. Isocitrate Dehydrogenase (NADP), EC 1.1.1.42
   Isocitrate + NADP+ -> 2-Oxoglutarate + CO2 + NADPH  (cytoplasm)
   Genes: 1159040.3.1252_7.peg

4. 2-oxoglutarate synthase (rev), EC 1.2.7.3
   CO2 + Reduced ferredoxin + Succinyl-CoA <-> 2-Oxoglutarate + CoA + Oxidized ferredoxin + H+  (cytoplasm)
   Genes: 1159040.3.1124_16.peg or 1159040.3.1125_14.peg or 1159040.3.1126_15.peg

5. Oxaloacetate synthase, reversible, EC 2.3.3.1, 2.3.3.3, 4.1.3.7
   Citrate + CoA + H+ <-> Acetyl-CoA + H2O + Oxaloacetate  (cytoplasm)
   Genes: 1159040.3.1251.peg

6. (S)-Malate:FAD oxidoreductase, EC 1.1.5.4
   FAD + L-malate <-> FADH2 + Oxaloacetate  (cytoplasm)
   Genes: WP_000061426.1 or HMPREF1412_RS04795

7. ITP oxaloacetate carboxy lyase adding ITP phosphoenolpyruvate forming, irreversible
   ITP(3-) + Oxaloacetate -> CO2 + IDP(3-) + Phosphoenolpyruvate  (cytoplasm)
   Genes: WP_001949829.1 or HMPREF1412_RS09035

8. succinate dehyrdogenase, EC 1.3.99.1
   FADH2 + Ubiquinone-8 <-> FAD + Ubiquinol-8  (cytoplasm)
   Genes: HMPREF1412_RS06660 and HMPREF1412_RS06655

9. fumarate reductase, EC 1.3.99.1
   Fumarate + Menaquinol 8 -> Menaquinone 8 + Succinate  (cytoplasm)
   Genes: 1159040.3.1475_22.peg or 1159040.3.1476_25.peg

10. Malate dehydrogenase (menaquinone 8 as acceptor), EC 1.1.5.4
   L-malate + Menaquinone 8 -> Menaquinol 8 + Oxaloacetate  (cytoplasm)
   Genes: 1159040.3.1318_40.peg

11. succinate dehydrogenase, EC 1.3.5.2
   FAD + Succinate <-> FADH2 + Fumarate  (cytoplasm)
   Genes: (unknown gene and HMPREF1412_RS06660 and HMPREF1412_RS06655) or WP_001949760.1

12. fumarate reductase, EC 1.3.99.1
   2-Demethylmenaquinol 8 + Fumarate -> 2-Demethylmenaquinone 8 + Succinate  (cytoplasm)
   Genes: 1159040.3.1475_22.peg or 1159040.3.1476_25.peg

13. fumarate reductase, EC 1.3.99.1
   Fumarate + Ubiquinol-8 -> Ubiquinone-8 + Succinate  (cytoplasm)

14. Fumarase, EC 4.2.1.2
   Fumarate + H2O <-> L-malate  (cytoplasm)
   Genes: 1159040.3.879_36.peg

15. Malate dehydrogenase (ubiquinone 8 as acceptor), EC 1.1.5.4
   L-malate + Ubiquinone-8 -> Oxaloacetate + Ubiquinol-8  (cytoplasm)
   Genes: 1159040.3.1318_40.peg

Genes: HMPREF1412_RS09635, 1159040.3.1475_22.peg, 1159040.3.1476_25.peg, 1159040.3.879_36.peg, 1159040.3.1252_7.peg, WP_000061426.1, HMPREF1412_RS04795, 1159040.3.1318_40.peg, WP_001949829.1, HMPREF1412_RS09035, 1159040.3.1251.peg, 1159040.3.1124_16.peg, 1159040.3.1125_14.peg, 1159040.3.1126_15.peg, HMPREF1412_RS06660, HMPREF1412_RS06655, WP_001949760.1

Subsystem: Citric acid cycle